L_lactis_NZ9000 (DriesClose/Validation-PaRMMoSaHN): long chain fatty acid ester synthesis (engineered)
Organism: an organism or community that the file does not name
34 reactions and 7 genes.

1. pyruvate:thiamin diphosphate acetaldehydetransferase (decarboxylating) (rxn00011_c0), EC 2.2.1.6, 4.1.3.18
   H+ + Pyruvate + TPP => CO2 + 2-Hydroxyethyl-ThPP  (cytosol)
   Genes: KDHFCO_00395 and (KDHFCO_00400 or KDHFCO_06685) and (KDHFCO_06690 or KDHFCO_06850 or KDHFCO_12040)

2. Butanoate:CoA ligase (AMP-forming) (rxn00873_c0), EC 6.2.1.2, 6.2.1.3
   ATP + CoA + Butyrate => PPi + H+ + AMP + Butyryl-CoA  (cytosol)
   Genes: KDHFCO_09475

3. Palmitate:CoA ligase (AMP-forming) (rxn00947_c0), EC 6.2.1.2, 6.2.1.3
   ATP + CoA + Palmitate => PPi + H+ + AMP + Palmitoyl-CoA  (cytosol)
   Genes: KDHFCO_09475

4. FACOAL140(ISO) (rxn05247_c0), EC 6.2.1.2, 6.2.1.3
   ATP + CoA + fa1 => PPi + AMP + fa1coa  (cytosol)
   Genes: KDHFCO_09475

5. FACOAL150(anteiso) (rxn05248_c0), EC 6.2.1.2, 6.2.1.3
   ATP + CoA + fa4 => PPi + AMP + fa4coa  (cytosol)
   Genes: KDHFCO_09475

6. FACOAL150(ISO) (rxn05249_c0), EC 6.2.1.2, 6.2.1.3
   ATP + CoA + fa3 => PPi + AMP + fa3coa  (cytosol)
   Genes: KDHFCO_09475

7. FACOAL160(ISO) (rxn05250_c0), EC 6.2.1.2, 6.2.1.3
   ATP + CoA + fa6 => PPi + AMP + fa6coa  (cytosol)
   Genes: KDHFCO_09475

8. FACOAL170(anteiso) (rxn05251_c0), EC 6.2.1.2, 6.2.1.3
   ATP + CoA + fa12 => PPi + AMP + fa12coa  (cytosol)
   Genes: KDHFCO_09475

9. FACOAL170(ISO) (rxn05252_c0), EC 6.2.1.2, 6.2.1.3
   ATP + CoA + fa11 => PPi + AMP + fa11coa  (cytosol)
   Genes: KDHFCO_09475

10. acyl-coenzyme A ligase (rxn05736_c0), EC 6.2.1.2, 6.2.1.3
   ATP + CoA + Myristic acid => PPi + H+ + AMP + Myristoyl-CoA  (cytosol)
   Genes: KDHFCO_09475

11. fatty-acid-CoA ligase (decanoate transport via vectoral Co-A coupling) (rxn08448_c0), EC 6.2.1.2, 6.2.1.3
   ATP [cytosol] + CoA [cytosol] + H+ [extracellular space] + Decanoate [extracellular space] => PPi [cytosol] + 2 H+ [cytosol] + AMP [cytosol] + Decanoyl-CoA [cytosol]
   Genes: KDHFCO_09475

12. fatty-acid-CoA ligase (dodecanoate transport via vectoral Co-A coupling) (rxn08449_c0), EC 6.2.1.2, 6.2.1.3
   ATP [cytosol] + CoA [cytosol] + H+ [extracellular space] + ddca [extracellular space] => PPi [cytosol] + 2 H+ [cytosol] + AMP [cytosol] + Lauroyl-CoA [cytosol]
   Genes: KDHFCO_09475

13. fatty-acid-CoA ligase (tetradecanoate transport via vectoral Co-A coupling) (rxn08450_c0), EC 6.2.1.2, 6.2.1.3
   ATP [cytosol] + CoA [cytosol] + H+ [extracellular space] + Myristic acid [extracellular space] => PPi [cytosol] + 2 H+ [cytosol] + AMP [cytosol] + Myristoyl-CoA [cytosol]
   Genes: KDHFCO_09475

14. fatty-acid-CoA ligase (tetradecenoate transport via vectoral Co-A coupling) (rxn08451_c0), EC 6.2.1.2, 6.2.1.3
   ATP [cytosol] + CoA [cytosol] + H+ [extracellular space] + tetradecenoate [extracellular space] => PPi [cytosol] + H+ [cytosol] + AMP [cytosol] + Tetradecenoyl-CoA [cytosol]
   Genes: KDHFCO_09475

15. fatty-acid-CoA ligase (hexadecanoate transport via vectoral Co-A coupling) (rxn08452_c0), EC 6.2.1.2, 6.2.1.3
   ATP [cytosol] + CoA [cytosol] + H+ [extracellular space] + Palmitate [extracellular space] => PPi [cytosol] + 2 H+ [cytosol] + AMP [cytosol] + Palmitoyl-CoA [cytosol]
   Genes: KDHFCO_09475

16. fatty-acid-CoA ligase (hexadecenoate transport via vectoral Co-A coupling) (rxn08453_c0), EC 6.2.1.2, 6.2.1.3
   ATP [cytosol] + CoA [cytosol] + H+ [extracellular space] + hexadecenoate [extracellular space] => PPi [cytosol] + H+ [cytosol] + AMP [cytosol] + Hexadecenoyl-CoA [cytosol]
   Genes: KDHFCO_09475

17. fatty-acid-CoA ligase (octadecanoate transport via vectoral Co-A coupling) (rxn08454_c0), EC 6.2.1.2, 6.2.1.3
   ATP [cytosol] + CoA [cytosol] + H+ [extracellular space] + ocdca [extracellular space] => PPi [cytosol] + 2 H+ [cytosol] + AMP [cytosol] + strcoa [cytosol]
   Genes: KDHFCO_09475

18. fatty-acid-CoA ligase (octadecenoate transport via vectoral Co-A coupling) (rxn08455_c0), EC 6.2.1.2, 6.2.1.3
   ATP [cytosol] + CoA [cytosol] + H+ [extracellular space] + octadecenoate [extracellular space] => PPi [cytosol] + H+ [cytosol] + AMP [cytosol] + Octadecenoyl-CoA [cytosol]
   Genes: KDHFCO_09475

19. fatty-acid-CoA ligase (hexanoate transport via vectoral Co-A coupling) (rxn08456_c0), EC 6.2.1.2, 6.2.1.3
   ATP [cytosol] + CoA [cytosol] + H+ [extracellular space] + Hexanoate [extracellular space] => PPi [cytosol] + 2 H+ [cytosol] + AMP [cytosol] + Hexanoyl-CoA [cytosol]
   Genes: KDHFCO_09475

20. fatty-acid-CoA ligase (octanoate transport via vectoral Co-A coupling) (rxn08457_c0), EC 6.2.1.2, 6.2.1.3
   ATP [cytosol] + CoA [cytosol] + H+ [extracellular space] + octanoate [extracellular space] => PPi [cytosol] + 2 H+ [cytosol] + AMP [cytosol] + Octanoyl-CoA [cytosol]
   Genes: KDHFCO_09475

21. octanoyl-CoA ligase (rxn09444_c0), EC 6.2.1.2, 6.2.1.3
   ATP + CoA + octanoate => PPi + H+ + AMP + Octanoyl-CoA  (cytosol)
   Genes: KDHFCO_09475

22. fatty-acid--CoA ligase (octadecynoate) (rxn09447_c0), EC 6.2.1.2, 6.2.1.3
   ATP + CoA + octadecynoate => PPi + AMP + Octadecynoyl-CoA  (cytosol)
   Genes: KDHFCO_09475

23. acyl-coenzyme A ligase (rxn09449_c0), EC 6.2.1.2, 6.2.1.3
   ATP + CoA + ocdca => PPi + H+ + AMP + strcoa  (cytosol)
   Genes: KDHFCO_09475

24. acyl-coenzyme A ligase (rxn09452_c0), EC 6.2.1.2, 6.2.1.3
   ATP + CoA + ddca => PPi + H+ + AMP + Lauroyl-CoA  (cytosol)
   Genes: KDHFCO_09475

25. fatty-acid--CoA ligase (decanoate), peroxisomal (rxn09453_c0), EC 6.2.1.2, 6.2.1.3
   ATP + CoA + Decanoate => PPi + H+ + AMP + Decanoyl-CoA  (cytosol)
   Genes: KDHFCO_09475

26. fatty-acid--CoA ligase (Iso-C16:1) (rxn10019_c0), EC 6.2.1.2, 6.2.1.3
   ATP + CoA + Fatty acid (Iso-C16:1) <=> PPi + H+ + AMP + Iso-C16:1 CoA  (cytosol)
   Genes: KDHFCO_09475

27. fatty-acid--CoA ligase (anteiso-C17:1) (rxn10020_c0), EC 6.2.1.2, 6.2.1.3
   ATP + CoA + Fatty acid (Anteiso-C17:1) <=> PPi + H+ + AMP + Anteiso-C17:1 CoA  (cytosol)
   Genes: KDHFCO_09475

28. fatty-acid--CoA ligase (Iso-C17:1) (rxn10021_c0), EC 6.2.1.2, 6.2.1.3
   ATP + CoA + Fatty acid (Iso-C17:1) <=> PPi + H+ + AMP + Iso-C17:1 CoA  (cytosol)
   Genes: KDHFCO_09475

29. fatty-acid--CoA ligase (Iso-C14:0) (rxn10404_c0), EC 6.2.1.2, 6.2.1.3
   ATP + CoA + fa1 => PPi + AMP + Iso-C14:0 CoA  (cytosol)
   Genes: KDHFCO_09475

30. fatty-acid--CoA ligase (anteiso-C15:0) (rxn10405_c0), EC 6.2.1.2, 6.2.1.3
   ATP + CoA + fa4 => PPi + AMP + Anteiso-C15:0 CoA  (cytosol)
   Genes: KDHFCO_09475

31. fatty-acid--CoA ligase (Iso-C15:0) (rxn10406_c0), EC 6.2.1.2, 6.2.1.3
   ATP + CoA + fa3 => PPi + AMP + Iso-C15:0 CoA  (cytosol)
   Genes: KDHFCO_09475

32. fatty-acid--CoA ligase (Iso-C16:0) (rxn10407_c0), EC 6.2.1.2, 6.2.1.3
   ATP + CoA + fa6 => PPi + AMP + Iso-C16:0 CoA  (cytosol)
   Genes: KDHFCO_09475

33. fatty-acid--CoA ligase (Iso-C17:0) (rxn10409_c0), EC 6.2.1.2, 6.2.1.3
   ATP + CoA + fa11 => PPi + AMP + Iso-C17:0 CoA  (cytosol)
   Genes: KDHFCO_09475

34. acyl coa transferase (c18:1(c9)) (rxn12282_c0), EC 6.2.1.2, 6.2.1.3
   ATP + CoA + Oleate => PPi + H+ + AMP + cis-octadec-9-enoyl-coa  (cytosol)
   Genes: KDHFCO_09475